One subsystem of modelSCE_HSA (edkerk/pcSecYeastSpecies), a genome-scale metabolic model of Saccharomyces cerevisiae S288C: 9745 reactions and 290 genes (part 7 of 40).
The model file names no subsystems; reactions are grouped by the subsystem or pathway that their identifiers have in BiGG, VMH, KEGG or MetaCyc, so a group may be only a fragment of its pathway.

1242. 1-phosphatidyl-1D-myo-inositol 4,5-bisphosphate (1-18:0, 2-18:1) transport, cell envelope-ER membrane
   1-phosphatidyl-1D-myo-inositol 4,5-bisphosphate (1-18:0, 2-18:1) [cell envelope] <=> 1-phosphatidyl-1D-myo-inositol 4,5-bisphosphate (1-18:0, 2-18:1) [endoplasmic reticulum membrane]

1243. 1-phosphatidyl-1D-myo-inositol 4,5-bisphosphate (1-18:1, 2-18:1) transport, cell envelope-ER membrane
   1-phosphatidyl-1D-myo-inositol 4,5-bisphosphate (1-18:1, 2-18:1) [cell envelope] <=> 1-phosphatidyl-1D-myo-inositol 4,5-bisphosphate (1-18:1, 2-18:1) [endoplasmic reticulum membrane]

1244. zymosteryl palmitoleate transport, ER membrane-cell envelope
   zymosteryl palmitoleate [endoplasmic reticulum membrane] <=> zymosteryl palmitoleate [cell envelope]

1245. zymosteryl oleate transport, ER membrane-cell envelope
   zymosteryl oleate [endoplasmic reticulum membrane] <=> zymosteryl oleate [cell envelope]

1246. phosphate transport, ER-ER membrane
   phosphate [endoplasmic reticulum] => phosphate [endoplasmic reticulum membrane]

1247. 1-phosphatidyl-1D-myo-inositol 3-phosphate (1-16:0, 2-16:1) transport, vacuolar membrane-Golgi membrane
   1-phosphatidyl-1D-myo-inositol 3-phosphate (1-16:0, 2-16:1) [vacuolar membrane] <=> 1-phosphatidyl-1D-myo-inositol 3-phosphate (1-16:0, 2-16:1) [Golgi membrane]

1248. 1-phosphatidyl-1D-myo-inositol 3-phosphate (1-16:1, 2-16:1) transport, vacuolar membrane-Golgi membrane
   1-phosphatidyl-1D-myo-inositol 3-phosphate (1-16:1, 2-16:1) [vacuolar membrane] <=> 1-phosphatidyl-1D-myo-inositol 3-phosphate (1-16:1, 2-16:1) [Golgi membrane]

1249. 1-phosphatidyl-1D-myo-inositol 3-phosphate (1-18:0, 2-16:1) transport, vacuolar membrane-Golgi membrane
   1-phosphatidyl-1D-myo-inositol 3-phosphate (1-18:0, 2-16:1) [vacuolar membrane] <=> 1-phosphatidyl-1D-myo-inositol 3-phosphate (1-18:0, 2-16:1) [Golgi membrane]

1250. 1-phosphatidyl-1D-myo-inositol 3-phosphate (1-18:1, 2-16:1) transport, vacuolar membrane-Golgi membrane
   1-phosphatidyl-1D-myo-inositol 3-phosphate (1-18:1, 2-16:1) [vacuolar membrane] <=> 1-phosphatidyl-1D-myo-inositol 3-phosphate (1-18:1, 2-16:1) [Golgi membrane]

1251. 1-phosphatidyl-1D-myo-inositol 3-phosphate (1-16:0, 2-18:1) transport, vacuolar membrane-Golgi membrane
   1-phosphatidyl-1D-myo-inositol 3-phosphate (1-16:0, 2-18:1) [vacuolar membrane] <=> 1-phosphatidyl-1D-myo-inositol 3-phosphate (1-16:0, 2-18:1) [Golgi membrane]

1252. 1-phosphatidyl-1D-myo-inositol 3-phosphate (1-16:1, 2-18:1) transport, vacuolar membrane-Golgi membrane
   1-phosphatidyl-1D-myo-inositol 3-phosphate (1-16:1, 2-18:1) [vacuolar membrane] <=> 1-phosphatidyl-1D-myo-inositol 3-phosphate (1-16:1, 2-18:1) [Golgi membrane]

1253. 1-phosphatidyl-1D-myo-inositol 3-phosphate (1-18:0, 2-18:1) transport, vacuolar membrane-Golgi membrane
   1-phosphatidyl-1D-myo-inositol 3-phosphate (1-18:0, 2-18:1) [vacuolar membrane] <=> 1-phosphatidyl-1D-myo-inositol 3-phosphate (1-18:0, 2-18:1) [Golgi membrane]

1254. 1-phosphatidyl-1D-myo-inositol 3-phosphate (1-18:1, 2-18:1) transport, vacuolar membrane-Golgi membrane
   1-phosphatidyl-1D-myo-inositol 3-phosphate (1-18:1, 2-18:1) [vacuolar membrane] <=> 1-phosphatidyl-1D-myo-inositol 3-phosphate (1-18:1, 2-18:1) [Golgi membrane]

1255. 1-phosphatidyl-1D-myo-inositol 3,5-bisphosphate (1-16:0, 2-16:1) transport, vacuolar membrane-cell envelope
   1-phosphatidyl-1D-myo-inositol 3,5-bisphosphate (1-16:0, 2-16:1) [vacuolar membrane] <=> 1-phosphatidyl-1D-myo-inositol 3,5-bisphosphate (1-16:0, 2-16:1) [cell envelope]

1256. 1-phosphatidyl-1D-myo-inositol 3,5-bisphosphate (1-16:1, 2-16:1) transport, vacuolar membrane-cell envelope
   1-phosphatidyl-1D-myo-inositol 3,5-bisphosphate (1-16:1, 2-16:1) [vacuolar membrane] <=> 1-phosphatidyl-1D-myo-inositol 3,5-bisphosphate (1-16:1, 2-16:1) [cell envelope]

1257. 1-phosphatidyl-1D-myo-inositol 3,5-bisphosphate (1-18:0, 2-16:1) transport, vacuolar membrane-cell envelope
   1-phosphatidyl-1D-myo-inositol 3,5-bisphosphate (1-18:0, 2-16:1) [vacuolar membrane] <=> 1-phosphatidyl-1D-myo-inositol 3,5-bisphosphate (1-18:0, 2-16:1) [cell envelope]

1258. 1-phosphatidyl-1D-myo-inositol 3,5-bisphosphate (1-18:1, 2-16:1) transport, vacuolar membrane-cell envelope
   1-phosphatidyl-1D-myo-inositol 3,5-bisphosphate (1-18:1, 2-16:1) [vacuolar membrane] <=> 1-phosphatidyl-1D-myo-inositol 3,5-bisphosphate (1-18:1, 2-16:1) [cell envelope]

1259. 1-phosphatidyl-1D-myo-inositol 3,5-bisphosphate (1-16:0, 2-18:1) transport, vacuolar membrane-cell envelope
   1-phosphatidyl-1D-myo-inositol 3,5-bisphosphate (1-16:0, 2-18:1) [vacuolar membrane] <=> 1-phosphatidyl-1D-myo-inositol 3,5-bisphosphate (1-16:0, 2-18:1) [cell envelope]

1260. 1-phosphatidyl-1D-myo-inositol 3,5-bisphosphate (1-16:1, 2-18:1) transport, vacuolar membrane-cell envelope
   1-phosphatidyl-1D-myo-inositol 3,5-bisphosphate (1-16:1, 2-18:1) [vacuolar membrane] <=> 1-phosphatidyl-1D-myo-inositol 3,5-bisphosphate (1-16:1, 2-18:1) [cell envelope]

1261. 1-phosphatidyl-1D-myo-inositol 3,5-bisphosphate (1-18:0, 2-18:1) transport, vacuolar membrane-cell envelope
   1-phosphatidyl-1D-myo-inositol 3,5-bisphosphate (1-18:0, 2-18:1) [vacuolar membrane] <=> 1-phosphatidyl-1D-myo-inositol 3,5-bisphosphate (1-18:0, 2-18:1) [cell envelope]

1262. 1-phosphatidyl-1D-myo-inositol 3,5-bisphosphate (1-18:1, 2-18:1) transport, vacuolar membrane-cell envelope
   1-phosphatidyl-1D-myo-inositol 3,5-bisphosphate (1-18:1, 2-18:1) [vacuolar membrane] <=> 1-phosphatidyl-1D-myo-inositol 3,5-bisphosphate (1-18:1, 2-18:1) [cell envelope]

1263. H+ transport, mitochondrion-mitochondrial membrane
   H+ [mitochondrion] <=> H+ [mitochondrial membrane]

1264. CMP transport, mitochondrion-mitochondrial membrane
   CMP [mitochondrion] => CMP [mitochondrial membrane]
   Genes: RIM2 [YBR192W]

1265. CMP transport, mitochondrion-mitochondrial membrane
   CMP [mitochondrial membrane] => CMP [mitochondrion]
   Genes: RIM2 [YBR192W]

1266. phosphate transport, mitochondrion-mitochondrial membrane
   phosphate [mitochondrion] => phosphate [mitochondrial membrane]
   Genes: PIC2 [YER053C]

1267. phosphate transport, mitochondrion-mitochondrial membrane
   phosphate [mitochondrial membrane] => phosphate [mitochondrion]
   Genes: PIC2 [YER053C]

1268. phosphate transport, mitochondrion-mitochondrial membrane
   phosphate [mitochondrion] => phosphate [mitochondrial membrane]
   Genes: MIR1 [YJR077C]

1269. phosphate transport, mitochondrion-mitochondrial membrane
   phosphate [mitochondrial membrane] => phosphate [mitochondrion]
   Genes: MIR1 [YJR077C]

1270. phosphate transport, mitochondrion-mitochondrial membrane
   phosphate [mitochondrion] => phosphate [mitochondrial membrane]
   Genes: DIC1 [YLR348C]

1271. phosphate transport, mitochondrion-mitochondrial membrane
   phosphate [mitochondrial membrane] => phosphate [mitochondrion]
   Genes: DIC1 [YLR348C]

1272. diphosphate transport, mitochondrion-mitochondrial membrane
   diphosphate [mitochondrion] <=> diphosphate [mitochondrial membrane]

1273. ergosteryl palmitoleate [endoplasmic reticulum membrane] SLIME rxn
   ergosteryl palmitoleate [endoplasmic reticulum membrane] => 0.254413 C16:1 chain [cytoplasm] + 0.633054 ergosterol ester backbone [endoplasmic reticulum membrane]

1274. ergosterol ester transport, ER membrane-cytoplasm
   ergosterol ester backbone [endoplasmic reticulum membrane] <=> ergosterol ester backbone [cytoplasm]

1275. ergosteryl oleate [endoplasmic reticulum membrane] SLIME rxn
   ergosteryl oleate [endoplasmic reticulum membrane] => 0.282467 C18:1 chain [cytoplasm] + 0.661108 ergosterol ester backbone [endoplasmic reticulum membrane]

1276. phosphatidylcholine (1-16:0, 2-16:1) [endoplasmic reticulum membrane] SLIME rxn
   phosphatidylcholine (1-16:0, 2-16:1) [endoplasmic reticulum membrane] => 0.256429 C16:0 chain [cytoplasm] + 0.254413 C16:1 chain [cytoplasm] + 0.732035 phosphatidylcholine backbone [endoplasmic reticulum membrane]

1277. phosphatidylcholine transport, ER membrane-cytoplasm
   phosphatidylcholine backbone [endoplasmic reticulum membrane] <=> phosphatidylcholine backbone [cytoplasm]

1278. phosphatidylcholine (1-16:1, 2-16:1) [endoplasmic reticulum membrane] SLIME rxn
   phosphatidylcholine (1-16:1, 2-16:1) [endoplasmic reticulum membrane] => 0.508826 C16:1 chain [cytoplasm] + 0.730019 phosphatidylcholine backbone [endoplasmic reticulum membrane]

1279. phosphatidylcholine (1-18:0, 2-16:1) [endoplasmic reticulum membrane] SLIME rxn
   phosphatidylcholine (1-18:0, 2-16:1) [endoplasmic reticulum membrane] => 0.284483 C18:0 chain [cytoplasm] + 0.254413 C16:1 chain [cytoplasm] + 0.744089 phosphatidylcholine backbone [endoplasmic reticulum membrane]

1280. phosphatidylcholine (1-18:1, 2-16:1) [endoplasmic reticulum membrane] SLIME rxn
   phosphatidylcholine (1-18:1, 2-16:1) [endoplasmic reticulum membrane] => 0.254413 C16:1 chain [cytoplasm] + 0.282467 C18:1 chain [cytoplasm] + 0.742074 phosphatidylcholine backbone [endoplasmic reticulum membrane]

1281. phosphatidylcholine (1-16:0, 2-18:1) [endoplasmic reticulum membrane] SLIME rxn
   phosphatidylcholine (1-16:0, 2-18:1) [endoplasmic reticulum membrane] => 0.256429 C16:0 chain [cytoplasm] + 0.282467 C18:1 chain [cytoplasm] + 0.760089 phosphatidylcholine backbone [endoplasmic reticulum membrane]

1282. phosphatidylcholine (1-16:1, 2-18:1) [endoplasmic reticulum membrane] SLIME rxn
   phosphatidylcholine (1-16:1, 2-18:1) [endoplasmic reticulum membrane] => 0.254413 C16:1 chain [cytoplasm] + 0.282467 C18:1 chain [cytoplasm] + 0.758073 phosphatidylcholine backbone [endoplasmic reticulum membrane]

1283. phosphatidylcholine (1-18:0, 2-18:1) [endoplasmic reticulum membrane] SLIME rxn
   phosphatidylcholine (1-18:0, 2-18:1) [endoplasmic reticulum membrane] => 0.284483 C18:0 chain [cytoplasm] + 0.282467 C18:1 chain [cytoplasm] + 0.772143 phosphatidylcholine backbone [endoplasmic reticulum membrane]

1284. phosphatidylcholine (1-18:1, 2-18:1) [endoplasmic reticulum membrane] SLIME rxn
   phosphatidylcholine (1-18:1, 2-18:1) [endoplasmic reticulum membrane] => 0.564934 C18:1 chain [cytoplasm] + 0.770127 phosphatidylcholine backbone [endoplasmic reticulum membrane]

1285. triglyceride (1-16:0, 2-16:1, 3-16:0) [endoplasmic reticulum membrane] SLIME rxn
   triglyceride (1-16:0, 2-16:1, 3-16:0) [endoplasmic reticulum membrane] => 0.512858 C16:0 chain [cytoplasm] + 0.254413 C16:1 chain [cytoplasm] + 0.80532 triglyceride backbone [endoplasmic reticulum membrane]

1286. triglyceride transport, ER membrane-cytoplasm
   triglyceride backbone [endoplasmic reticulum membrane] <=> triglyceride backbone [cytoplasm]

1287. triglyceride (1-16:0, 2-18:1, 3-16:0) [endoplasmic reticulum membrane] SLIME rxn
   triglyceride (1-16:0, 2-18:1, 3-16:0) [endoplasmic reticulum membrane] => 0.512858 C16:0 chain [cytoplasm] + 0.282467 C18:1 chain [cytoplasm] + 0.833373 triglyceride backbone [endoplasmic reticulum membrane]

1288. triglyceride (1-16:1, 2-16:1, 3-16:0) [endoplasmic reticulum membrane] SLIME rxn
   triglyceride (1-16:1, 2-16:1, 3-16:0) [endoplasmic reticulum membrane] => 0.256429 C16:0 chain [cytoplasm] + 0.508826 C16:1 chain [cytoplasm] + 0.803304 triglyceride backbone [endoplasmic reticulum membrane]

1289. triglyceride (1-16:1, 2-18:1, 3-16:0) [endoplasmic reticulum membrane] SLIME rxn
   triglyceride (1-16:1, 2-18:1, 3-16:0) [endoplasmic reticulum membrane] => 0.256429 C16:0 chain [cytoplasm] + 0.254413 C16:1 chain [cytoplasm] + 0.282467 C18:1 chain [cytoplasm] + 0.831358 triglyceride backbone [endoplasmic reticulum membrane]

1290. triglyceride (1-18:0, 2-16:1, 3-16:0) [endoplasmic reticulum membrane] SLIME rxn
   triglyceride (1-18:0, 2-16:1, 3-16:0) [endoplasmic reticulum membrane] => 0.284483 C18:0 chain [cytoplasm] + 0.256429 C16:0 chain [cytoplasm] + 0.254413 C16:1 chain [cytoplasm] + 0.833373 triglyceride backbone [endoplasmic reticulum membrane]

1291. triglyceride (1-18:0, 2-18:1, 3-16:0) [endoplasmic reticulum membrane] SLIME rxn
   triglyceride (1-18:0, 2-18:1, 3-16:0) [endoplasmic reticulum membrane] => 0.284483 C18:0 chain [cytoplasm] + 0.256429 C16:0 chain [cytoplasm] + 0.282467 C18:1 chain [cytoplasm] + 0.861427 triglyceride backbone [endoplasmic reticulum membrane]

1292. triglyceride (1-18:1, 2-16:1, 3-16:0) [endoplasmic reticulum membrane] SLIME rxn
   triglyceride (1-18:1, 2-16:1, 3-16:0) [endoplasmic reticulum membrane] => 0.256429 C16:0 chain [cytoplasm] + 0.254413 C16:1 chain [cytoplasm] + 0.282467 C18:1 chain [cytoplasm] + 0.831358 triglyceride backbone [endoplasmic reticulum membrane]

1293. triglyceride (1-18:1, 2-18:1, 3-16:0) [endoplasmic reticulum membrane] SLIME rxn
   triglyceride (1-18:1, 2-18:1, 3-16:0) [endoplasmic reticulum membrane] => 0.256429 C16:0 chain [cytoplasm] + 0.564934 C18:1 chain [cytoplasm] + 0.859411 triglyceride backbone [endoplasmic reticulum membrane]

1294. triglyceride (1-16:0, 2-16:1, 3-16:1) [endoplasmic reticulum membrane] SLIME rxn
   triglyceride (1-16:0, 2-16:1, 3-16:1) [endoplasmic reticulum membrane] => 0.256429 C16:0 chain [cytoplasm] + 0.508826 C16:1 chain [cytoplasm] + 0.803304 triglyceride backbone [endoplasmic reticulum membrane]

1295. triglyceride (1-16:0, 2-18:1, 3-16:1) [endoplasmic reticulum membrane] SLIME rxn
   triglyceride (1-16:0, 2-18:1, 3-16:1) [endoplasmic reticulum membrane] => 0.256429 C16:0 chain [cytoplasm] + 0.254413 C16:1 chain [cytoplasm] + 0.282467 C18:1 chain [cytoplasm] + 0.831358 triglyceride backbone [endoplasmic reticulum membrane]

1296. triglyceride (1-16:1, 2-16:1, 3-16:1) [endoplasmic reticulum membrane] SLIME rxn
   triglyceride (1-16:1, 2-16:1, 3-16:1) [endoplasmic reticulum membrane] => 0.763239 C16:1 chain [cytoplasm] + 0.801288 triglyceride backbone [endoplasmic reticulum membrane]

1297. triglyceride (1-16:1, 2-18:1, 3-16:1) [endoplasmic reticulum membrane] SLIME rxn
   triglyceride (1-16:1, 2-18:1, 3-16:1) [endoplasmic reticulum membrane] => 0.508826 C16:1 chain [cytoplasm] + 0.282467 C18:1 chain [cytoplasm] + 0.829342 triglyceride backbone [endoplasmic reticulum membrane]

1298. triglyceride (1-18:0, 2-16:1, 3-16:1) [endoplasmic reticulum membrane] SLIME rxn
   triglyceride (1-18:0, 2-16:1, 3-16:1) [endoplasmic reticulum membrane] => 0.284483 C18:0 chain [cytoplasm] + 0.508826 C16:1 chain [cytoplasm] + 0.831358 triglyceride backbone [endoplasmic reticulum membrane]

1299. triglyceride (1-18:0, 2-18:1, 3-16:1) [endoplasmic reticulum membrane] SLIME rxn
   triglyceride (1-18:0, 2-18:1, 3-16:1) [endoplasmic reticulum membrane] => 0.284483 C18:0 chain [cytoplasm] + 0.254413 C16:1 chain [cytoplasm] + 0.282467 C18:1 chain [cytoplasm] + 0.859411 triglyceride backbone [endoplasmic reticulum membrane]

1300. triglyceride (1-18:1, 2-16:1, 3-16:1) [endoplasmic reticulum membrane] SLIME rxn
   triglyceride (1-18:1, 2-16:1, 3-16:1) [endoplasmic reticulum membrane] => 0.508826 C16:1 chain [cytoplasm] + 0.282467 C18:1 chain [cytoplasm] + 0.829342 triglyceride backbone [endoplasmic reticulum membrane]

1301. triglyceride (1-18:1, 2-18:1, 3-16:1) [endoplasmic reticulum membrane] SLIME rxn
   triglyceride (1-18:1, 2-18:1, 3-16:1) [endoplasmic reticulum membrane] => 0.254413 C16:1 chain [cytoplasm] + 0.564934 C18:1 chain [cytoplasm] + 0.857395 triglyceride backbone [endoplasmic reticulum membrane]

1302. triglyceride (1-16:0, 2-16:1, 3-18:0) [endoplasmic reticulum membrane] SLIME rxn
   triglyceride (1-16:0, 2-16:1, 3-18:0) [endoplasmic reticulum membrane] => 0.284483 C18:0 chain [cytoplasm] + 0.256429 C16:0 chain [cytoplasm] + 0.254413 C16:1 chain [cytoplasm] + 0.833373 triglyceride backbone [endoplasmic reticulum membrane]

1303. triglyceride (1-16:0, 2-18:1, 3-18:0) [endoplasmic reticulum membrane] SLIME rxn
   triglyceride (1-16:0, 2-18:1, 3-18:0) [endoplasmic reticulum membrane] => 0.284483 C18:0 chain [cytoplasm] + 0.256429 C16:0 chain [cytoplasm] + 0.282467 C18:1 chain [cytoplasm] + 0.861427 triglyceride backbone [endoplasmic reticulum membrane]

1304. triglyceride (1-16:1, 2-16:1, 3-18:0) [endoplasmic reticulum membrane] SLIME rxn
   triglyceride (1-16:1, 2-16:1, 3-18:0) [endoplasmic reticulum membrane] => 0.284483 C18:0 chain [cytoplasm] + 0.508826 C16:1 chain [cytoplasm] + 0.831358 triglyceride backbone [endoplasmic reticulum membrane]

1305. triglyceride (1-16:1, 2-18:1, 3-18:0) [endoplasmic reticulum membrane] SLIME rxn
   triglyceride (1-16:1, 2-18:1, 3-18:0) [endoplasmic reticulum membrane] => 0.284483 C18:0 chain [cytoplasm] + 0.254413 C16:1 chain [cytoplasm] + 0.282467 C18:1 chain [cytoplasm] + 0.859411 triglyceride backbone [endoplasmic reticulum membrane]

1306. triglyceride (1-18:0, 2-16:1, 3-18:0) [endoplasmic reticulum membrane] SLIME rxn
   triglyceride (1-18:0, 2-16:1, 3-18:0) [endoplasmic reticulum membrane] => 0.568965 C18:0 chain [cytoplasm] + 0.254413 C16:1 chain [cytoplasm] + 0.861427 triglyceride backbone [endoplasmic reticulum membrane]

1307. triglyceride (1-18:0, 2-18:1, 3-18:0) [endoplasmic reticulum membrane] SLIME rxn
   triglyceride (1-18:0, 2-18:1, 3-18:0) [endoplasmic reticulum membrane] => 0.568965 C18:0 chain [cytoplasm] + 0.282467 C18:1 chain [cytoplasm] + 0.889481 triglyceride backbone [endoplasmic reticulum membrane]

1308. triglyceride (1-18:1, 2-16:1, 3-18:0) [endoplasmic reticulum membrane] SLIME rxn
   triglyceride (1-18:1, 2-16:1, 3-18:0) [endoplasmic reticulum membrane] => 0.284483 C18:0 chain [cytoplasm] + 0.254413 C16:1 chain [cytoplasm] + 0.282467 C18:1 chain [cytoplasm] + 0.859411 triglyceride backbone [endoplasmic reticulum membrane]

1309. triglyceride (1-18:1, 2-18:1, 3-18:0) [endoplasmic reticulum membrane] SLIME rxn
   triglyceride (1-18:1, 2-18:1, 3-18:0) [endoplasmic reticulum membrane] => 0.284483 C18:0 chain [cytoplasm] + 0.564934 C18:1 chain [cytoplasm] + 0.887465 triglyceride backbone [endoplasmic reticulum membrane]

1310. triglyceride (1-16:0, 2-16:1, 3-18:1) [endoplasmic reticulum membrane] SLIME rxn
   triglyceride (1-16:0, 2-16:1, 3-18:1) [endoplasmic reticulum membrane] => 0.256429 C16:0 chain [cytoplasm] + 0.254413 C16:1 chain [cytoplasm] + 0.282467 C18:1 chain [cytoplasm] + 0.831358 triglyceride backbone [endoplasmic reticulum membrane]

1311. triglyceride (1-16:0, 2-18:1, 3-18:1) [endoplasmic reticulum membrane] SLIME rxn
   triglyceride (1-16:0, 2-18:1, 3-18:1) [endoplasmic reticulum membrane] => 0.256429 C16:0 chain [cytoplasm] + 0.564934 C18:1 chain [cytoplasm] + 0.859411 triglyceride backbone [endoplasmic reticulum membrane]

1312. triglyceride (1-16:1, 2-16:1, 3-18:1) [endoplasmic reticulum membrane] SLIME rxn
   triglyceride (1-16:1, 2-16:1, 3-18:1) [endoplasmic reticulum membrane] => 0.508826 C16:1 chain [cytoplasm] + 0.282467 C18:1 chain [cytoplasm] + 0.829342 triglyceride backbone [endoplasmic reticulum membrane]

1313. triglyceride (1-16:1, 2-18:1, 3-18:1) [endoplasmic reticulum membrane] SLIME rxn
   triglyceride (1-16:1, 2-18:1, 3-18:1) [endoplasmic reticulum membrane] => 0.254413 C16:1 chain [cytoplasm] + 0.564934 C18:1 chain [cytoplasm] + 0.857395 triglyceride backbone [endoplasmic reticulum membrane]

1314. triglyceride (1-18:0, 2-16:1, 3-18:1) [endoplasmic reticulum membrane] SLIME rxn
   triglyceride (1-18:0, 2-16:1, 3-18:1) [endoplasmic reticulum membrane] => 0.284483 C18:0 chain [cytoplasm] + 0.254413 C16:1 chain [cytoplasm] + 0.282467 C18:1 chain [cytoplasm] + 0.859411 triglyceride backbone [endoplasmic reticulum membrane]

1315. triglyceride (1-18:0, 2-18:1, 3-18:1) [endoplasmic reticulum membrane] SLIME rxn
   triglyceride (1-18:0, 2-18:1, 3-18:1) [endoplasmic reticulum membrane] => 0.284483 C18:0 chain [cytoplasm] + 0.564934 C18:1 chain [cytoplasm] + 0.887465 triglyceride backbone [endoplasmic reticulum membrane]

1316. triglyceride (1-18:1, 2-16:1, 3-18:1) [endoplasmic reticulum membrane] SLIME rxn
   triglyceride (1-18:1, 2-16:1, 3-18:1) [endoplasmic reticulum membrane] => 0.254413 C16:1 chain [cytoplasm] + 0.564934 C18:1 chain [cytoplasm] + 0.857395 triglyceride backbone [endoplasmic reticulum membrane]

1317. triglyceride (1-18:1, 2-18:1, 3-18:1) [endoplasmic reticulum membrane] SLIME rxn
   triglyceride (1-18:1, 2-18:1, 3-18:1) [endoplasmic reticulum membrane] => 0.8474 C18:1 chain [cytoplasm] + 0.885449 triglyceride backbone [endoplasmic reticulum membrane]

1318. heme a transport
   heme a [mitochondrion] <=> heme a [cytoplasm]

1319. ceramide-1 (C24) [Golgi] SLIME rxn
   ceramide-1 (C24) [Golgi] => 0.284483 C18:0 chain [cytoplasm] + 0.368644 C24:0 chain [cytoplasm] + 0.652142 ceramide backbone [Golgi]

1320. ceramide-1 (C26) [Golgi] SLIME rxn
   ceramide-1 (C26) [Golgi] => 0.284483 C18:0 chain [cytoplasm] + 0.396698 C26:0 chain [cytoplasm] + 0.680196 ceramide backbone [Golgi]

1321. ceramide-2 (C24) [Golgi] SLIME rxn
   ceramide-2 (C24) [Golgi] => 0.284483 C18:0 chain [cytoplasm] + 0.368644 C24:0 chain [cytoplasm] + 0.668141 ceramide backbone [Golgi]

1322. ceramide-2 (C26) [Golgi] SLIME rxn
   ceramide-2 (C26) [Golgi] => 0.284483 C18:0 chain [cytoplasm] + 0.396698 C26:0 chain [cytoplasm] + 0.696195 ceramide backbone [Golgi]

1323. ceramide-4 (C24) [Golgi] SLIME rxn
   ceramide-4 (C24) [Golgi] => 0.284483 C18:0 chain [cytoplasm] + 0.368644 C24:0 chain [cytoplasm] + 0.70014 ceramide backbone [Golgi]

1324. ceramide-4 (C26) [Golgi] SLIME rxn
   ceramide-4 (C26) [Golgi] => 0.284483 C18:0 chain [cytoplasm] + 0.396698 C26:0 chain [cytoplasm] + 0.728194 ceramide backbone [Golgi]

1325. phytosphingosine [endoplasmic reticulum] SLIME rxn
   phytosphingosine [endoplasmic reticulum] => 0.284483 C18:0 chain [cytoplasm] + 0.317513 long-chain base backbone [endoplasmic reticulum]

1326. long-chain base transport
   long-chain base backbone [endoplasmic reticulum] => long-chain base backbone [cytoplasm]

1327. phytosphingosine 1-phosphate [endoplasmic reticulum] SLIME rxn
   phytosphingosine 1-phosphate [endoplasmic reticulum] => 0.284483 C18:0 chain [cytoplasm] + 0.397493 long-chain base phosphate backbone [endoplasmic reticulum]

1328. long-chain base phosphate transport
   long-chain base phosphate backbone [endoplasmic reticulum] => long-chain base phosphate backbone [cytoplasm]

1329. sphinganine [endoplasmic reticulum] SLIME rxn
   sphinganine [endoplasmic reticulum] => 0.284483 C18:0 chain [cytoplasm] + 0.302521 long-chain base backbone [endoplasmic reticulum]

1330. sphinganine 1-phosphate [endoplasmic reticulum] SLIME rxn
   sphinganine 1-phosphate [endoplasmic reticulum] => 0.284483 C18:0 chain [cytoplasm] + 0.380485 long-chain base phosphate backbone [endoplasmic reticulum]

1331. sn-2-acyl-1-lysophosphatidylinositol (16:1) [endoplasmic reticulum membrane] SLIME rxn
   sn-2-acyl-1-lysophosphatidylinositol (16:1) [endoplasmic reticulum membrane] => 0.254413 C16:1 chain [cytoplasm] + 0.564567 sn-2-acyl-1-lysophosphatidylinositol backbone [endoplasmic reticulum membrane]

1332. sn-2-acyl-1-lysophosphatidylinositol transport
   sn-2-acyl-1-lysophosphatidylinositol backbone [endoplasmic reticulum membrane] => sn-2-acyl-1-lysophosphatidylinositol backbone [cytoplasm]

1333. sn-2-acyl-1-lysophosphatidylinositol (18:1) [endoplasmic reticulum membrane] SLIME rxn
   sn-2-acyl-1-lysophosphatidylinositol (18:1) [endoplasmic reticulum membrane] => 0.282467 C18:1 chain [cytoplasm] + 0.592621 sn-2-acyl-1-lysophosphatidylinositol backbone [endoplasmic reticulum membrane]

1334. phosphatidylglycerol (1-16:0, 2-16:1) [mitochondrial membrane] SLIME rxn
   phosphatidylglycerol (1-16:0, 2-16:1) [mitochondrial membrane] => 0.256429 C16:0 chain [cytoplasm] + 0.254413 C16:1 chain [cytoplasm] + 0.720965 phosphatidylglycerol backbone [mitochondrial membrane]

1335. phosphatidylglycerol transport
   phosphatidylglycerol backbone [mitochondrial membrane] => phosphatidylglycerol backbone [cytoplasm]

1336. phosphatidylglycerol (1-16:1, 2-16:1) [mitochondrial membrane] SLIME rxn
   phosphatidylglycerol (1-16:1, 2-16:1) [mitochondrial membrane] => 0.508826 C16:1 chain [cytoplasm] + 0.71895 phosphatidylglycerol backbone [mitochondrial membrane]

1337. phosphatidylglycerol (1-18:0, 2-16:1) [mitochondrial membrane] SLIME rxn
   phosphatidylglycerol (1-18:0, 2-16:1) [mitochondrial membrane] => 0.284483 C18:0 chain [cytoplasm] + 0.254413 C16:1 chain [cytoplasm] + 0.749019 phosphatidylglycerol backbone [mitochondrial membrane]

1338. phosphatidylglycerol (1-18:1, 2-16:1) [mitochondrial membrane] SLIME rxn
   phosphatidylglycerol (1-18:1, 2-16:1) [mitochondrial membrane] => 0.254413 C16:1 chain [cytoplasm] + 0.282467 C18:1 chain [cytoplasm] + 0.747003 phosphatidylglycerol backbone [mitochondrial membrane]

1339. phosphatidylglycerol (1-16:0, 2-18:1) [mitochondrial membrane] SLIME rxn
   phosphatidylglycerol (1-16:0, 2-18:1) [mitochondrial membrane] => 0.256429 C16:0 chain [cytoplasm] + 0.282467 C18:1 chain [cytoplasm] + 0.749019 phosphatidylglycerol backbone [mitochondrial membrane]

1340. phosphatidylglycerol (1-16:1, 2-18:1) [mitochondrial membrane] SLIME rxn
   phosphatidylglycerol (1-16:1, 2-18:1) [mitochondrial membrane] => 0.254413 C16:1 chain [cytoplasm] + 0.282467 C18:1 chain [cytoplasm] + 0.747003 phosphatidylglycerol backbone [mitochondrial membrane]

1341. cardiolipin (1-16:0, 2-16:1, 3-16:0, 4-16:1) [mitochondrial membrane] SLIME rxn
   cardiolipin (1-16:0, 2-16:1, 3-16:0, 4-16:1) [mitochondrial membrane] => 0.512858 C16:0 chain [cytoplasm] + 0.508826 C16:1 chain [cytoplasm] + 1.35185 cardiolipin backbone [mitochondrial membrane]

1342. cardiolipin transport
   cardiolipin backbone [mitochondrial membrane] => cardiolipin backbone [cytoplasm]

1343. cardiolipin (1-16:0, 2-16:1, 3-16:1, 4-16:1) [mitochondrial membrane] SLIME rxn
   cardiolipin (1-16:0, 2-16:1, 3-16:1, 4-16:1) [mitochondrial membrane] => 0.256429 C16:0 chain [cytoplasm] + 0.763239 C16:1 chain [cytoplasm] + 1.34782 cardiolipin backbone [mitochondrial membrane]

1344. cardiolipin (1-16:0, 2-16:1, 3-18:0, 4-16:1) [mitochondrial membrane] SLIME rxn
   cardiolipin (1-16:0, 2-16:1, 3-18:0, 4-16:1) [mitochondrial membrane] => 0.284483 C18:0 chain [cytoplasm] + 0.256429 C16:0 chain [cytoplasm] + 0.508826 C16:1 chain [cytoplasm] + 1.37991 cardiolipin backbone [mitochondrial membrane]

1345. cardiolipin (1-16:0, 2-16:1, 3-18:1, 4-16:1) [mitochondrial membrane] SLIME rxn
   cardiolipin (1-16:0, 2-16:1, 3-18:1, 4-16:1) [mitochondrial membrane] => 0.256429 C16:0 chain [cytoplasm] + 0.508826 C16:1 chain [cytoplasm] + 0.282467 C18:1 chain [cytoplasm] + 1.37587 cardiolipin backbone [mitochondrial membrane]

1346. cardiolipin (1-16:0, 2-16:1, 3-16:0, 4-18:1) [mitochondrial membrane] SLIME rxn
   cardiolipin (1-16:0, 2-16:1, 3-16:0, 4-18:1) [mitochondrial membrane] => 0.512858 C16:0 chain [cytoplasm] + 0.254413 C16:1 chain [cytoplasm] + 0.282467 C18:1 chain [cytoplasm] + 1.37991 cardiolipin backbone [mitochondrial membrane]

1347. cardiolipin (1-16:0, 2-16:1, 3-16:1, 4-18:1) [mitochondrial membrane] SLIME rxn
   cardiolipin (1-16:0, 2-16:1, 3-16:1, 4-18:1) [mitochondrial membrane] => 0.256429 C16:0 chain [cytoplasm] + 0.508826 C16:1 chain [cytoplasm] + 0.282467 C18:1 chain [cytoplasm] + 1.37587 cardiolipin backbone [mitochondrial membrane]

1348. cardiolipin (1-16:1, 2-16:1, 3-16:0, 4-16:1) [mitochondrial membrane] SLIME rxn
   cardiolipin (1-16:1, 2-16:1, 3-16:0, 4-16:1) [mitochondrial membrane] => 0.256429 C16:0 chain [cytoplasm] + 0.763239 C16:1 chain [cytoplasm] + 1.34984 cardiolipin backbone [mitochondrial membrane]

1349. cardiolipin (1-16:1, 2-16:1, 3-16:1, 4-16:1) [mitochondrial membrane] SLIME rxn
   cardiolipin (1-16:1, 2-16:1, 3-16:1, 4-16:1) [mitochondrial membrane] => 1.01765 C16:1 chain [cytoplasm] + 1.3458 cardiolipin backbone [mitochondrial membrane]

1350. cardiolipin (1-16:1, 2-16:1, 3-18:0, 4-16:1) [mitochondrial membrane] SLIME rxn
   cardiolipin (1-16:1, 2-16:1, 3-18:0, 4-16:1) [mitochondrial membrane] => 0.284483 C18:0 chain [cytoplasm] + 0.763239 C16:1 chain [cytoplasm] + 1.37789 cardiolipin backbone [mitochondrial membrane]

1351. cardiolipin (1-16:1, 2-16:1, 3-18:1, 4-16:1) [mitochondrial membrane] SLIME rxn
   cardiolipin (1-16:1, 2-16:1, 3-18:1, 4-16:1) [mitochondrial membrane] => 0.763239 C16:1 chain [cytoplasm] + 0.282467 C18:1 chain [cytoplasm] + 1.37386 cardiolipin backbone [mitochondrial membrane]

1352. cardiolipin (1-16:1, 2-16:1, 3-16:0, 4-18:1) [mitochondrial membrane] SLIME rxn
   cardiolipin (1-16:1, 2-16:1, 3-16:0, 4-18:1) [mitochondrial membrane] => 0.256429 C16:0 chain [cytoplasm] + 0.508826 C16:1 chain [cytoplasm] + 0.282467 C18:1 chain [cytoplasm] + 1.37789 cardiolipin backbone [mitochondrial membrane]

1353. cardiolipin (1-16:1, 2-16:1, 3-16:1, 4-18:1) [mitochondrial membrane] SLIME rxn
   cardiolipin (1-16:1, 2-16:1, 3-16:1, 4-18:1) [mitochondrial membrane] => 0.763239 C16:1 chain [cytoplasm] + 0.282467 C18:1 chain [cytoplasm] + 1.37386 cardiolipin backbone [mitochondrial membrane]

1354. cardiolipin (1-18:0, 2-16:1, 3-16:0, 4-16:1) [mitochondrial membrane] SLIME rxn
   cardiolipin (1-18:0, 2-16:1, 3-16:0, 4-16:1) [mitochondrial membrane] => 0.284483 C18:0 chain [cytoplasm] + 0.256429 C16:0 chain [cytoplasm] + 0.508826 C16:1 chain [cytoplasm] + 1.37991 cardiolipin backbone [mitochondrial membrane]

1355. cardiolipin (1-18:0, 2-16:1, 3-16:1, 4-16:1) [mitochondrial membrane] SLIME rxn
   cardiolipin (1-18:0, 2-16:1, 3-16:1, 4-16:1) [mitochondrial membrane] => 0.284483 C18:0 chain [cytoplasm] + 0.763239 C16:1 chain [cytoplasm] + 1.37587 cardiolipin backbone [mitochondrial membrane]

1356. cardiolipin (1-18:0, 2-16:1, 3-18:0, 4-16:1) [mitochondrial membrane] SLIME rxn
   cardiolipin (1-18:0, 2-16:1, 3-18:0, 4-16:1) [mitochondrial membrane] => 0.568965 C18:0 chain [cytoplasm] + 0.508826 C16:1 chain [cytoplasm] + 1.40796 cardiolipin backbone [mitochondrial membrane]

1357. cardiolipin (1-18:0, 2-16:1, 3-18:1, 4-16:1) [mitochondrial membrane] SLIME rxn
   cardiolipin (1-18:0, 2-16:1, 3-18:1, 4-16:1) [mitochondrial membrane] => 0.284483 C18:0 chain [cytoplasm] + 0.508826 C16:1 chain [cytoplasm] + 0.282467 C18:1 chain [cytoplasm] + 1.40393 cardiolipin backbone [mitochondrial membrane]

1358. cardiolipin (1-18:0, 2-16:1, 3-16:0, 4-18:1) [mitochondrial membrane] SLIME rxn
   cardiolipin (1-18:0, 2-16:1, 3-16:0, 4-18:1) [mitochondrial membrane] => 0.284483 C18:0 chain [cytoplasm] + 0.256429 C16:0 chain [cytoplasm] + 0.254413 C16:1 chain [cytoplasm] + 0.282467 C18:1 chain [cytoplasm] + 1.40796 cardiolipin backbone [mitochondrial membrane]

1359. cardiolipin (1-18:0, 2-16:1, 3-16:1, 4-18:1) [mitochondrial membrane] SLIME rxn
   cardiolipin (1-18:0, 2-16:1, 3-16:1, 4-18:1) [mitochondrial membrane] => 0.284483 C18:0 chain [cytoplasm] + 0.508826 C16:1 chain [cytoplasm] + 0.282467 C18:1 chain [cytoplasm] + 1.40393 cardiolipin backbone [mitochondrial membrane]

1360. cardiolipin (1-18:1, 2-16:1, 3-16:0, 4-16:1) [mitochondrial membrane] SLIME rxn
   cardiolipin (1-18:1, 2-16:1, 3-16:0, 4-16:1) [mitochondrial membrane] => 0.256429 C16:0 chain [cytoplasm] + 0.508826 C16:1 chain [cytoplasm] + 0.282467 C18:1 chain [cytoplasm] + 1.37789 cardiolipin backbone [mitochondrial membrane]

1361. cardiolipin (1-18:1, 2-16:1, 3-16:1, 4-16:1) [mitochondrial membrane] SLIME rxn
   cardiolipin (1-18:1, 2-16:1, 3-16:1, 4-16:1) [mitochondrial membrane] => 0.763239 C16:1 chain [cytoplasm] + 0.282467 C18:1 chain [cytoplasm] + 1.37386 cardiolipin backbone [mitochondrial membrane]

1362. cardiolipin (1-18:1, 2-16:1, 3-18:0, 4-16:1) [mitochondrial membrane] SLIME rxn
   cardiolipin (1-18:1, 2-16:1, 3-18:0, 4-16:1) [mitochondrial membrane] => 0.284483 C18:0 chain [cytoplasm] + 0.508826 C16:1 chain [cytoplasm] + 0.282467 C18:1 chain [cytoplasm] + 1.40594 cardiolipin backbone [mitochondrial membrane]

1363. cardiolipin (1-18:1, 2-16:1, 3-18:1, 4-16:1) [mitochondrial membrane] SLIME rxn
   cardiolipin (1-18:1, 2-16:1, 3-18:1, 4-16:1) [mitochondrial membrane] => 0.508826 C16:1 chain [cytoplasm] + 0.564934 C18:1 chain [cytoplasm] + 1.40191 cardiolipin backbone [mitochondrial membrane]

1364. cardiolipin (1-18:1, 2-16:1, 3-16:0, 4-18:1) [mitochondrial membrane] SLIME rxn
   cardiolipin (1-18:1, 2-16:1, 3-16:0, 4-18:1) [mitochondrial membrane] => 0.256429 C16:0 chain [cytoplasm] + 0.254413 C16:1 chain [cytoplasm] + 0.564934 C18:1 chain [cytoplasm] + 1.40594 cardiolipin backbone [mitochondrial membrane]

1365. cardiolipin (1-18:1, 2-16:1, 3-16:1, 4-18:1) [mitochondrial membrane] SLIME rxn
   cardiolipin (1-18:1, 2-16:1, 3-16:1, 4-18:1) [mitochondrial membrane] => 0.508826 C16:1 chain [cytoplasm] + 0.564934 C18:1 chain [cytoplasm] + 1.40191 cardiolipin backbone [mitochondrial membrane]

1366. cardiolipin (1-16:0, 2-18:1, 3-16:0, 4-16:1) [mitochondrial membrane] SLIME rxn
   cardiolipin (1-16:0, 2-18:1, 3-16:0, 4-16:1) [mitochondrial membrane] => 0.512858 C16:0 chain [cytoplasm] + 0.254413 C16:1 chain [cytoplasm] + 0.282467 C18:1 chain [cytoplasm] + 1.37991 cardiolipin backbone [mitochondrial membrane]

1367. cardiolipin (1-16:0, 2-18:1, 3-16:1, 4-16:1) [mitochondrial membrane] SLIME rxn
   cardiolipin (1-16:0, 2-18:1, 3-16:1, 4-16:1) [mitochondrial membrane] => 0.256429 C16:0 chain [cytoplasm] + 0.508826 C16:1 chain [cytoplasm] + 0.282467 C18:1 chain [cytoplasm] + 1.37587 cardiolipin backbone [mitochondrial membrane]

1368. cardiolipin (1-16:0, 2-18:1, 3-18:0, 4-16:1) [mitochondrial membrane] SLIME rxn
   cardiolipin (1-16:0, 2-18:1, 3-18:0, 4-16:1) [mitochondrial membrane] => 0.284483 C18:0 chain [cytoplasm] + 0.256429 C16:0 chain [cytoplasm] + 0.254413 C16:1 chain [cytoplasm] + 0.282467 C18:1 chain [cytoplasm] + 1.40796 cardiolipin backbone [mitochondrial membrane]

1369. cardiolipin (1-16:0, 2-18:1, 3-18:1, 4-16:1) [mitochondrial membrane] SLIME rxn
   cardiolipin (1-16:0, 2-18:1, 3-18:1, 4-16:1) [mitochondrial membrane] => 0.256429 C16:0 chain [cytoplasm] + 0.254413 C16:1 chain [cytoplasm] + 0.564934 C18:1 chain [cytoplasm] + 1.40393 cardiolipin backbone [mitochondrial membrane]

1370. cardiolipin (1-16:0, 2-18:1, 3-16:0, 4-18:1) [mitochondrial membrane] SLIME rxn
   cardiolipin (1-16:0, 2-18:1, 3-16:0, 4-18:1) [mitochondrial membrane] => 0.512858 C16:0 chain [cytoplasm] + 0.564934 C18:1 chain [cytoplasm] + 1.40796 cardiolipin backbone [mitochondrial membrane]

1371. cardiolipin (1-16:0, 2-18:1, 3-16:1, 4-18:1) [mitochondrial membrane] SLIME rxn
   cardiolipin (1-16:0, 2-18:1, 3-16:1, 4-18:1) [mitochondrial membrane] => 0.256429 C16:0 chain [cytoplasm] + 0.254413 C16:1 chain [cytoplasm] + 0.564934 C18:1 chain [cytoplasm] + 1.40393 cardiolipin backbone [mitochondrial membrane]

1372. cardiolipin (1-16:1, 2-18:1, 3-16:0, 4-16:1) [mitochondrial membrane] SLIME rxn
   cardiolipin (1-16:1, 2-18:1, 3-16:0, 4-16:1) [mitochondrial membrane] => 0.256429 C16:0 chain [cytoplasm] + 0.508826 C16:1 chain [cytoplasm] + 0.282467 C18:1 chain [cytoplasm] + 1.37789 cardiolipin backbone [mitochondrial membrane]

1373. cardiolipin (1-16:1, 2-18:1, 3-16:1, 4-16:1) [mitochondrial membrane] SLIME rxn
   cardiolipin (1-16:1, 2-18:1, 3-16:1, 4-16:1) [mitochondrial membrane] => 0.763239 C16:1 chain [cytoplasm] + 0.282467 C18:1 chain [cytoplasm] + 1.37386 cardiolipin backbone [mitochondrial membrane]

1374. cardiolipin (1-16:1, 2-18:1, 3-18:0, 4-16:1) [mitochondrial membrane] SLIME rxn
   cardiolipin (1-16:1, 2-18:1, 3-18:0, 4-16:1) [mitochondrial membrane] => 0.284483 C18:0 chain [cytoplasm] + 0.508826 C16:1 chain [cytoplasm] + 0.282467 C18:1 chain [cytoplasm] + 1.40594 cardiolipin backbone [mitochondrial membrane]

1375. cardiolipin (1-16:1, 2-18:1, 3-18:1, 4-16:1) [mitochondrial membrane] SLIME rxn
   cardiolipin (1-16:1, 2-18:1, 3-18:1, 4-16:1) [mitochondrial membrane] => 0.508826 C16:1 chain [cytoplasm] + 0.564934 C18:1 chain [cytoplasm] + 1.40191 cardiolipin backbone [mitochondrial membrane]

1376. cardiolipin (1-16:1, 2-18:1, 3-16:0, 4-18:1) [mitochondrial membrane] SLIME rxn
   cardiolipin (1-16:1, 2-18:1, 3-16:0, 4-18:1) [mitochondrial membrane] => 0.256429 C16:0 chain [cytoplasm] + 0.254413 C16:1 chain [cytoplasm] + 0.564934 C18:1 chain [cytoplasm] + 1.40594 cardiolipin backbone [mitochondrial membrane]

1377. cardiolipin (1-16:1, 2-18:1, 3-16:1, 4-18:1) [mitochondrial membrane] SLIME rxn
   cardiolipin (1-16:1, 2-18:1, 3-16:1, 4-18:1) [mitochondrial membrane] => 0.508826 C16:1 chain [cytoplasm] + 0.564934 C18:1 chain [cytoplasm] + 1.40191 cardiolipin backbone [mitochondrial membrane]

1378. cardiolipin (1-18:1, 2-18:1, 3-16:0, 4-16:1) [mitochondrial membrane] SLIME rxn
   cardiolipin (1-18:1, 2-18:1, 3-16:0, 4-16:1) [mitochondrial membrane] => 0.256429 C16:0 chain [cytoplasm] + 0.254413 C16:1 chain [cytoplasm] + 0.564934 C18:1 chain [cytoplasm] + 1.40594 cardiolipin backbone [mitochondrial membrane]

1379. cardiolipin (1-18:1, 2-18:1, 3-16:1, 4-16:1) [mitochondrial membrane] SLIME rxn
   cardiolipin (1-18:1, 2-18:1, 3-16:1, 4-16:1) [mitochondrial membrane] => 0.508826 C16:1 chain [cytoplasm] + 0.564934 C18:1 chain [cytoplasm] + 1.40191 cardiolipin backbone [mitochondrial membrane]

1380. cardiolipin (1-18:1, 2-18:1, 3-18:0, 4-16:1) [mitochondrial membrane] SLIME rxn
   cardiolipin (1-18:1, 2-18:1, 3-18:0, 4-16:1) [mitochondrial membrane] => 0.284483 C18:0 chain [cytoplasm] + 0.254413 C16:1 chain [cytoplasm] + 0.564934 C18:1 chain [cytoplasm] + 1.434 cardiolipin backbone [mitochondrial membrane]

1381. cardiolipin (1-18:1, 2-18:1, 3-18:1, 4-16:1) [mitochondrial membrane] SLIME rxn
   cardiolipin (1-18:1, 2-18:1, 3-18:1, 4-16:1) [mitochondrial membrane] => 0.254413 C16:1 chain [cytoplasm] + 0.8474 C18:1 chain [cytoplasm] + 1.42997 cardiolipin backbone [mitochondrial membrane]

1382. cardiolipin (1-18:1, 2-18:1, 3-16:0, 4-18:1) [mitochondrial membrane] SLIME rxn
   cardiolipin (1-18:1, 2-18:1, 3-16:0, 4-18:1) [mitochondrial membrane] => 0.256429 C16:0 chain [cytoplasm] + 0.8474 C18:1 chain [cytoplasm] + 1.434 cardiolipin backbone [mitochondrial membrane]

1383. cardiolipin (1-18:1, 2-18:1, 3-16:1, 4-18:1) [mitochondrial membrane] SLIME rxn
   cardiolipin (1-18:1, 2-18:1, 3-16:1, 4-18:1) [mitochondrial membrane] => 0.254413 C16:1 chain [cytoplasm] + 0.8474 C18:1 chain [cytoplasm] + 1.42997 cardiolipin backbone [mitochondrial membrane]

Subsystem: Transport